One subsystem of EMBL GEMs Lactobacillus apis Hma11, a genome-scale metabolic model of Lactobacillus apis Hma11: 4 reactions.
The model file names no subsystems; reactions are grouped by the subsystem or pathway that their identifiers have in BiGG, VMH, KEGG or MetaCyc, so a group may be only a fragment of its pathway.

1. 4 Hydroxyphenylpyruvateoxygen oxidoreductase, EC 1.13.11.27
   3-(4-Hydroxyphenyl)pyruvate + O2 => CO2 + Homogentisate  (cytosol)

2. Homogentisateoxygen 1 2 oxidoreductase  decyclizing, EC 1.13.11.5
   O2 + Homogentisate => H+ + 4 Maleylacetoacetate  (cytosol)

3. Maleylacetoacetate isomerase, EC 5.2.1.2
   4 Maleylacetoacetate => 4 Fumarylacetoacetate  (cytosol)

4. Fumarylacetoacetase, EC 3.7.1.2
   H2O + 4 Fumarylacetoacetate => Acetoacetate + Fumarate + H+  (cytosol)

Subsystem: Tyrosine metabolism